One subsystem of iCTH669 (maranasgroup/iCTH669), a genome-scale metabolic model of an organism or community that the file does not name: 47 reactions and 34 genes.
The model file names no subsystems; reactions are grouped by the subsystem or pathway that their identifiers have in BiGG, VMH, KEGG or MetaCyc, so a group may be only a fragment of its pathway.

reaction | equation | compartment | EC | gene rule | PMID
UDP-N-acetylglucosamine 2-epimerase | UDP N acetylglucosamine c → UDP N acetyl D mannosamine c | cytosol | 5.1.3.14 | GenBank_UDP__N__acetylglucosamine_2__epimerase_Clo1313_0188 | -
UDP-N-acetylglucosamine 1-carboxyvinyltransferase | Phosphoenolpyruvate_c + UDP N acetylglucosamine c → Phosphate_c + UDP N acetylglucosamine enolpyruvate c | cytosol | 2.5.1.7 | GenBank_UDP__N__acetylglucosamine_1__carboxyvinyltransferase_Clo1313_0202 or GenBank_UDP__N__acetylglucosamine_1__carboxyvinyltransferase_Clo1313_2989 or GenBank_UDP__N__acetylglucosamine_1__carboxyvinyltransferase_Clo1313_1245 | -
5'-nucleotidase (UMP) | GDP mannose c + Phosphate_c → GDP_c + D Mannose1 phosphate c + H plus c | cytosol | 2.7.7.22 | - | - Closed in the default model.
Alpha-D-glucose cytidylyltransferase | CTP_c + H plus c + Glucose 1 phosphate c → CDP glucose c + PPi_c | cytosol | 2.7.7.33 | GenBank_glucose__1__phosphate_cytidylyltransferase_Clo1313_0148 | -
CDP glucose 4 6 dehydratase | CDP glucose c → CDP 4 dehydro 6 deoxy D glucose c + H2O_c | cytosol | 4.2.1.45 | GenBank_CDP__glucose_4,6__dehydratase_Clo1313_0147 | -
CDP 4 dehydro 6 deoxyglucose reductase | CDP 4 dehydro 6 deoxy D glucose c + H plus c + NADH_c → CDP 4 dehydro 3 6 dideoxy D glucose c + H2O_c + NAD_c | cytosol | 1.17.1.1 | GenBank_DegT/DnrJ/EryC1/StrS_aminotransferase_Clo1313_0145 | -
3-hydroxyacyl-[acyl-carrier-protein] dehydratase (n-C10:0) | R 3 Hydroxydecanoyl acyl carrier protein c ⇌ H2O_c + 2E Decenoyl acp c | cytosol | 2.3.1.-, 2.3.1.85, 2.3.1.86, 4.2.1.58, 4.2.1.59, 4.2.1.60, 4.2.1.61 | GenBank_beta__hydroxyacyl__acyl__carrier__protein_dehydratase_FabZ_Clo1313_0213 | -
3-hydroxyacyl-[acyl-carrier-protein] dehydratase (n-C8:0) | R 3 Hydroxyoctanoyl acyl carrier protein c + H plus c ⇌ H2O_c + 2E Octenoyl acp c | cytosol | 2.3.1.-, 2.3.1.85, 2.3.1.86, 4.2.1.58, 4.2.1.59, 4.2.1.61 | GenBank_beta__hydroxyacyl__acyl__carrier__protein_dehydratase_FabZ_Clo1313_0213 | -
3-hydroxyacyl-[acyl-carrier-protein] dehydratase (n-C16:0) | R 3 hydroxypalmitoyl acyl carrierprotein c ⇌ H2O_c + 2E Hexadecenoyl acp c | cytosol | 2.3.1.-, 2.3.1.85, 2.3.1.86, 4.2.1.59, 4.2.1.61 | GenBank_beta__hydroxyacyl__acyl__carrier__protein_dehydratase_FabZ_Clo1313_0213 | -
3-hydroxyacyl-[acyl-carrier-protein] dehydratase (n-C14:0) | HMA_c ⇌ H2O_c + 2E Tetradecenoyl acp c | cytosol | 2.3.1.-, 2.3.1.85, 2.3.1.86, 4.2.1.59, 4.2.1.61 | GenBank_beta__hydroxyacyl__acyl__carrier__protein_dehydratase_FabZ_Clo1313_0213 | -
3-hydroxyacyl-[acyl-carrier-protein] dehydratase (n-C6:0) | D 3 Hydroxyhexanoyl acp c ⇌ H2O_c + 2E Hexenoyl acp c | cytosol | 2.3.1.-, 2.3.1.85, 2.3.1.86, 4.2.1.58, 4.2.1.59 | GenBank_beta__hydroxyacyl__acyl__carrier__protein_dehydratase_FabZ_Clo1313_0213 | -
3-hydroxyacyl-[acyl-carrier-protein] dehydratase (n-C12:0) | D 3 Hydroxydodecanoyl acp c ⇌ H2O_c + 2E Dodecenoyl acp c | cytosol | 2.3.1.-, 2.3.1.85, 2.3.1.86, 4.2.1.58, 4.2.1.59, 4.2.1.60, 4.2.1.61 | GenBank_beta__hydroxyacyl__acyl__carrier__protein_dehydratase_FabZ_Clo1313_0213 | -
3-hydroxyacyl-[acyl-carrier-protein] dehydratase (n-C18:0) | R 3 Hydroxyoctadecanoyl acyl carrierprotein c ⇌ H2O_c + trans octadec 2 enoyl acyl carrier protein c | cytosol | 4.2.1.-, 4.2.1.59, 4.2.1.134 | GenBank_beta__hydroxyacyl__acyl__carrier__protein_dehydratase_FabZ_Clo1313_0213 | -
UDPglucose 6-dehydrogenase | H2O_c + 2 NAD_c + UDP glucose c → 3 H plus c + 2 NADH_c + UDPglucuronate_c | cytosol | 1.1.1.22 | GenBank_nucleotide_sugar_dehydrogenase_Clo1313_0901 | -
UDP-N-acetylenolpyruvoylglucosamine reductase | H plus c + NADPH_c + UDP N acetylglucosamine enolpyruvate c → NADP_c + UDP MurNAc c | cytosol | 1.1.1.158 | GenBank_UDP__N__acetylenolpyruvoylglucosamine_reductase_Clo1313_2119 | -
3-oxoacyl-[acyl-carrier-protein] reductase (n-C4:0) | R 3 Hydroxybutanoyl acyl carrier protein c + NADP_c ⇌ Acetoacetyl ACP c + H plus c + NADPH_c | cytosol | 1.1.1.100, 2.3.1.85, 2.3.1.86 | GenBank_3__oxoacyl__acyl__carrier__protein_reductase_Clo1313_1283 or GenBank_short__chain_dehydrogenase/reductase_SDR_Clo1313_2272 | -
Enoyl-[acyl-carrier-protein] reductase (NADH) (n-C4:0 | Butyryl ACP c + NAD_c ⇌ But 2 enoyl acyl carrier protein c + H plus c + NADH_c | cytosol | 1.3.1.9, 2.3.1.86 | GenBank_short__chain_dehydrogenase/reductase_SDR_Clo1313_0720 | -
3-oxoacyl-[acyl-carrier-protein] reductase (n-C10:0) | R 3 Hydroxydecanoyl acyl carrier protein c + NADP_c ⇌ 3 oxodecanoyl acp c + H plus c + NADPH_c | cytosol | 1.1.1.100, 2.3.1.85, 2.3.1.86 | GenBank_3__oxoacyl__acyl__carrier__protein_reductase_Clo1313_1283 or GenBank_short__chain_dehydrogenase/reductase_SDR_Clo1313_2272 | -
3-oxoacyl-[acyl-carrier-protein] reductase (n-C8:0) | R 3 Hydroxyoctanoyl acyl carrier protein c + NADP_c ⇌ 3 oxooctanoyl acp c + H plus c + NADPH_c | cytosol | 1.1.1.100, 2.3.1.85, 2.3.1.86 | GenBank_3__oxoacyl__acyl__carrier__protein_reductase_Clo1313_1283 or GenBank_short__chain_dehydrogenase/reductase_SDR_Clo1313_2272 | -
3-oxoacyl-[acyl-carrier-protein] reductase (n-C16:0) | R 3 hydroxypalmitoyl acyl carrierprotein c + NADP_c ⇌ 3 oxohexadecanoyl acp c + H plus c + NADPH_c | cytosol | 1.1.1.100, 2.3.1.85, 2.3.1.86 | GenBank_3__oxoacyl__acyl__carrier__protein_reductase_Clo1313_1283 or GenBank_short__chain_dehydrogenase/reductase_SDR_Clo1313_2272 | -
3-oxoacyl-[acyl-carrier-protein] reductase (n-C14:0) | HMA_c + NADP_c ⇌ 3 oxotetradecanoyl acp c + H plus c + NADPH_c | cytosol | 1.1.1.100, 2.3.1.85, 2.3.1.86 | GenBank_3__oxoacyl__acyl__carrier__protein_reductase_Clo1313_1283 or GenBank_short__chain_dehydrogenase/reductase_SDR_Clo1313_2272 | -
Enoyl-[acyl-carrier-protein] reductase (NADH) (n-C12:0) | Dodecanoyl ACP c + NAD_c ⇌ H plus c + NADH_c + 2E Dodecenoyl acp c | cytosol | 1.3.1.9, 2.3.1.86 | GenBank_short__chain_dehydrogenase/reductase_SDR_Clo1313_0720 | -
3-oxoacyl-[acyl-carrier-protein] synthase (n-C14:0) | Dodecanoyl ACP c + H plus c + Malonyl acyl carrierprotein c → 3 oxotetradecanoyl acp c + acyl carrier protein (ACP) + CO2_c | cytosol | 2.3.1.41, 2.3.1.85, 2.3.1.86, 2.3.1.179 | GenBank_3__oxoacyl__acyl__carrier__protein_synthase_2_Clo1313_1285 or GenBank_Beta__ketoacyl_synthase_Clo1313_2097 or GenBank_3__oxoacyl__acyl__carrier__protein_synthase_III_Clo1313_1281 or GenBank_Beta__ketoacyl__acyl__carrier__protein_synthase_I_Clo1313_2100 or GenBank_Beta__ketoacyl__acyl__carrier__protein_synthase_I_Clo1313_2102 | -
3-oxoacyl-[acyl-carrier-protein] synthase (n-C6:0) | Butyryl ACP c + H plus c + Malonyl acyl carrierprotein c → 3 Oxohexanoyl acp c + acyl carrier protein (ACP) + CO2_c | cytosol | 2.3.1.41, 2.3.1.85, 2.3.1.86, 2.3.1.179 | GenBank_3__oxoacyl__acyl__carrier__protein_synthase_2_Clo1313_1285 | -
3-oxoacyl-[acyl-carrier-protein] reductase (n-C6:0) | D 3 Hydroxyhexanoyl acp c + NADP_c ⇌ 3 Oxohexanoyl acp c + H plus c + NADPH_c | cytosol | 1.1.1.100, 2.3.1.85, 2.3.1.86 | GenBank_3__oxoacyl__acyl__carrier__protein_reductase_Clo1313_1283 or GenBank_short__chain_dehydrogenase/reductase_SDR_Clo1313_2272 | -
Hexanoyl-[acyl-carrier protein]:malonyl-CoA C-acyltransferase(decarboxylating, oxoacyl- and enoyl-reducing) | Hexanoyl ACP c + NAD_c ⇌ H plus c + NADH_c + 2E Hexenoyl acp c | cytosol | 1.3.1.9, 2.3.1.86 | GenBank_short__chain_dehydrogenase/reductase_SDR_Clo1313_0720 | -
Octanoyl-[acyl-carrier protein]:malonyl-CoA C-acyltransferase(decarboxylating, oxoacyl- and enoyl-reducing) | NAD_c + Octanoyl ACP c ⇌ 2 H plus c + NADH_c + 2E Octenoyl acp c | cytosol | 1.3.1.9, 2.3.1.86 | GenBank_short__chain_dehydrogenase/reductase_SDR_Clo1313_0720 | -
Octanoyl-[acyl-carrier protein]:malonyl-[acyl-carrier-protein] C-acyltransferase (decarboxylating) | H plus c + Malonyl acyl carrierprotein c + Octanoyl ACP c → 3 oxodecanoyl acp c + acyl carrier protein (ACP) + CO2_c | cytosol | 2.3.1.41, 2.3.1.85, 2.3.1.86, 2.3.1.179 | GenBank_3__oxoacyl__acyl__carrier__protein_synthase_2_Clo1313_1285 or GenBank_Beta__ketoacyl_synthase_Clo1313_2097 or GenBank_3__oxoacyl__acyl__carrier__protein_synthase_III_Clo1313_1281 or GenBank_Beta__ketoacyl__acyl__carrier__protein_synthase_I_Clo1313_2100 or GenBank_Beta__ketoacyl__acyl__carrier__protein_synthase_I_Clo1313_2102 | -
Decanoyl-[acyl-carrier protein]:malonyl-[acyl-carrier-protein] C-acyltransferase (decarboxylating) | Decanoyl ACP c + H plus c + Malonyl acyl carrierprotein c → 3 oxododecanoyl acp c + acyl carrier protein (ACP) + CO2_c | cytosol | 2.3.1.41, 2.3.1.85, 2.3.1.86, 2.3.1.179 | GenBank_3__oxoacyl__acyl__carrier__protein_synthase_2_Clo1313_1285 or GenBank_Beta__ketoacyl_synthase_Clo1313_2097 or GenBank_3__oxoacyl__acyl__carrier__protein_synthase_III_Clo1313_1281 or GenBank_Beta__ketoacyl__acyl__carrier__protein_synthase_I_Clo1313_2100 or GenBank_Beta__ketoacyl__acyl__carrier__protein_synthase_I_Clo1313_2102 | -
3-oxoacyl-[acyl-carrier-protein] reductase (n-C12:0) | D 3 Hydroxydodecanoyl acp c + NADP_c ⇌ 3 oxododecanoyl acp c + H plus c + NADPH_c | cytosol | 1.1.1.100, 2.3.1.85, 2.3.1.86 | GenBank_3__oxoacyl__acyl__carrier__protein_reductase_Clo1313_1283 or GenBank_short__chain_dehydrogenase/reductase_SDR_Clo1313_2272 | -
Tetradecanoyl-[acyl-carrier protein]:malonyl-CoA C-acyltransferase(decarboxylating, oxoacyl- and enoyl-reducing) | NAD_c + Myristoyl ACP c ⇌ H plus c + NADH_c + 2E Tetradecenoyl acp c | cytosol | 1.3.1.9, 2.3.1.86 | GenBank_short__chain_dehydrogenase/reductase_SDR_Clo1313_0720 | -
Tetradecanoyl-[acyl-carrier protein]:malonyl-[acyl-carrier-protein] C-acyltransferase (decarboxylating) | H plus c + Malonyl acyl carrierprotein c + Myristoyl ACP c → 3 oxohexadecanoyl acp c + acyl carrier protein (ACP) + CO2_c | cytosol | 2.3.1.41, 2.3.1.85, 2.3.1.86, 2.3.1.179 | GenBank_3__oxoacyl__acyl__carrier__protein_synthase_2_Clo1313_1285 or GenBank_Beta__ketoacyl_synthase_Clo1313_2097 or GenBank_3__oxoacyl__acyl__carrier__protein_synthase_III_Clo1313_1281 or GenBank_Beta__ketoacyl__acyl__carrier__protein_synthase_I_Clo1313_2100 or GenBank_Beta__ketoacyl__acyl__carrier__protein_synthase_I_Clo1313_2102 | -
Decanoyl-[acyl-carrier protein]:malonyl-CoA C-acyltransferase(decarboxylating, oxoacyl- and enoyl-reducing) | Decanoyl ACP c + NAD_c ⇌ NADH_c + 2E Decenoyl acp c | cytosol | 1.3.1.9, 2.3.1.86 | GenBank_short__chain_dehydrogenase/reductase_SDR_Clo1313_0720 | -
UDP-N-acetylmuramoyl-L-alanine synthetase | L Alanine c + ATP_c + UDP MurNAc c → ADP_c + H plus c + Phosphate_c + UDP N acetylmuramoyl L alanine c | cytosol | 6.3.2.8 | GenBank_UDP__N__acetylmuramate/alanine_ligase_Clo1313_0214 | -
UDP-N-acetylmuramoyl-L-alanyl-D-glutamate synthetase | ATP_c + D Glutamate c + UDP N acetylmuramoyl L alanine c → ADP_c + H plus c + Phosphate_c + UDP N acetylmuramoyl L alanyl D glutamate c | cytosol | 6.3.2.9 | GenBank_UDP__N__acetylmuramoylalanine/D__glutamate_ligase_Clo1313_1172 | -
UDP-N-acetylmuramoyl-L-alanyl-D-glutamate:(L)-meso-2,6-diaminoheptanedioate gamma-ligase (ADP-forming); | meso 2 6 Diaminopimelate c + ATP_c + UDP N acetylmuramoyl L alanyl D glutamate c → ADP_c + H plus c + Phosphate_c + UDP N acetylmuramoyl L alanyl D gamma glutamyl meso 2 6 diaminopimelate c | cytosol | 6.3.2.13 | GenBank_UDP__N__acetylmuramyl__tripeptide_synthetase_Clo1313_1240 | -
UDP-N-acetylmuramoyl-L-alanyl-D-glutamyl-meso-2,6-diaminopimeloyl-D-alanyl-D-alanine synthetase | ATP_c + Ala Ala c + UDP N acetylmuramoyl L alanyl D gamma glutamyl meso 2 6 diaminopimelate c → ADP_c + H plus c + Phosphate_c + UDP N acetylmuramoyl L alanyl D glutamyl 6 carboxy L lysyl D alanyl D alanine c | cytosol | 6.3.2.10 | GenBank_UDP__N__acetylmuramoylalanyl__D__glutamyl__2,6__diaminopimelate/D__alanyl__D__alanyl_ligase_Clo1313_1241 | -
GDP-D-mannose dehydratase | GDP mannose c ⇌ GDP 4 dehydro D rhamnose c + H2O_c | cytosol | 4.2.1.47 | GenBank_NAD__dependent_epimerase/dehydratase_Clo1313_0892 | -
Glutamine-fructose-6-phosphate transaminase | D fructose 6 phosphate c + L Glutamine c → D Glucosamine phosphate c + L Glutamate c | cytosol | 2.6.1.16 | GenBank_glucosamine/fructose__6__phosphate_aminotransferase,_isomerizing_Clo1313_1099 | -
Phosphoglucosamine mutase | D Glucosamine1 phosphate c ⇌ D Glucosamine phosphate c | cytosol | 5.4.2.10 | GenBank_phosphoglucosamine_mutase_Clo1313_1098 | -
Glutamate racemase | L Glutamate c ⇌ D Glutamate c | cytosol | 5.1.1.3 | GenBank_glutamate_racemase_Clo1313_2608 | -
D-alanine-D-alanine ligase (reversible) | 2 D Alanine c + ATP_c → ADP_c + Ala Ala c + H plus c + Phosphate_c | cytosol | 6.3.2.4 | GenBank_D__alanine/D__alanine_ligase_Clo1313_2609 or GenBank_ATP__dependent_carboxylate__amine_ligase_domain_protein_ATP__grasp_Clo1313_0236 | -
hexanoyl-[acyl-carrier protein]:malonyl-[acyl-carrier-protein] C-acyltransferase (decarboxylating) | Hexanoyl ACP c + Malonyl acyl carrierprotein c → 3 oxooctanoyl acp c + acyl carrier protein (ACP) + CO2_c | cytosol | 2.3.1.41, 2.3.1.85, 2.3.1.86, 2.3.1.179 | GenBank_3__oxoacyl__acyl__carrier__protein_synthase_2_Clo1313_1285 or GenBank_Beta__ketoacyl_synthase_Clo1313_2097 or GenBank_3__oxoacyl__acyl__carrier__protein_synthase_III_Clo1313_1281 or GenBank_Beta__ketoacyl__acyl__carrier__protein_synthase_I_Clo1313_2100 or GenBank_Beta__ketoacyl__acyl__carrier__protein_synthase_I_Clo1313_2102 | -
UDP-N-acetyl-D-glucosamine:undecaprenyl-diphospho-N-acetylmuramoyl-L-alanyl-gamma-D-glutamyl-meso-2,6-diaminopimeloyl-D-alanyl-D-alanine 4-beta-N-acetylglucosaminlytransferase | UDP N acetylglucosamine c + Undecaprenyl diphospho N acetylmuramoyl L alanyl D glutamyl meso 2 6 diaminopimeloyl D alanyl D alanine c → Undecaprenyl diphospho N acetylmuramoyl N acetylglucosamine L ala D glu meso 2 6 diaminopimeloyl D ala D ala c + UDP_c + H plus c | cytosol | 2.4.1.227 | GenBank_UDP__N__acetylglucosamine____N__acetylmuramyl__pentapeptide_pyrophosphoryl__undecaprenol_N__acetylglucosamine_transferase_Clo1313_1244 | -
Glucosamine-1-phosphate N-acetyltransferase | Acetyl CoA c + D Glucosamine1 phosphate c → N Acetyl D glucosamine1 phosphate c + CoA_c + H plus c | cytosol | 2.3.1.157 | GenBank_UDP__N__acetylglucosamine_pyrophosphorylase_Clo1313_0217 | -
DTDPglucose 4,6-dehydratase | dTDPglucose_c → dTDP 4 oxo 6 deoxy D glucose c + H2O_c | cytosol | 4.2.1.46 | GenBank_NAD__dependent_epimerase/dehydratase_Clo1313_1127 or GenBank_NAD__dependent_epimerase/dehydratase_Clo1313_2893 | -
DTDP-4-dehydrorhamnose 3,5-epimerase | dTDP 4 oxo 6 deoxy D glucose c → dTDP 4 oxo L rhamnose c | cytosol | 5.1.3.13 | GenBank_dTDP__4__dehydrorhamnose_3,5__epimerase_Clo1313_0887 or GenBank_dTDP__4__dehydrorhamnose_3,5__epimerase_Clo1313_0146 | -

Subsystem: Cell Envelope Biosynthesis